AGORA2 Escherichia coli 95 0941: Tetrahydrobiopterin metabolism
Organism: Escherichia coli 95 0941
3 reactions and 2 genes.

1. 6, 7-Dihydropteridine Reductase, EC 1.5.1.34
   6,7-dihydrobiopterin + H+ + NADH => NAD+ + 5,6,7,8-tetrahydrobiopterin  (cytosol)
   Genes: EC950941_RS0109205

2. GTP Cyclohydrolase I, EC 3.5.4.16
   GTP + H2O => 7,8-dihydroneopterin 3-triphosphate(4-) + Formate + H+  (cytosol)
   Genes: 869674.3.3440_1.peg

3. NADPH:6, 7-Dihydropteridine Oxidoreductase Ec:1.5.1.34
   6,7-dihydrobiopterin + H+ + NADPH => NADP+ + 5,6,7,8-tetrahydrobiopterin  (cytosol)
   Genes: EC950941_RS0109205

Genes: EC950941_RS0109205, 869674.3.3440_1.peg